Transport in Streptococcus mutans B04Sm5
Subsystem of 1225197.5 (emmamglass/PATHGENN), a genome-scale metabolic model of Streptococcus mutans B04Sm5. It holds 33 reactions.
The model file names no subsystems; reactions are grouped by the subsystem or pathway that their identifiers have in BiGG, VMH, KEGG or MetaCyc, so a group may be only a fragment of its pathway.

1. L-cysteine transport via diffusion (extracellular to periplasm) (rxn08284_c)
   L-Cysteine [extracellular] → L-Cysteine [cytosol]

2. L-lysine transport via diffusion (extracellular to periplasm) (rxn08856_c)
   L-Lysine [extracellular] → L-Lysine [cytosol]

3. Hypoxanthine transport via diffusion (extracellular to periplasm) (rxn08737_c)
   HYXN [extracellular] → HYXN [cytosol]

4. cytosine transport via diffusion (extracellular to periplasm) (rxn08267_c)
   Cytosine [extracellular] → Cytosine [cytosol]

5. magnesium transport in/out via permease (no H+) (rxn05616_c), EC 1.A.35.-.-
   Mg [extracellular] → Mg [cytosol]

6. calcium (Ca+2) transport via diffusion (extracellular to periplasm) (rxn08186_c)
   Ca2+ [extracellular] → Ca2+ [cytosol]

7. L-Isoleucine Transport In Via Sodium Symport (rxn05241_c)
   L-Isoleucine [extracellular] + Na+ [extracellular] → Na+ [cytosol] + L-Isoleucine [cytosol]

8. tryptophan uptake (rxn05222_c)
   L-Tryptophan [extracellular] → L-Tryptophan [cytosol]

9. Potassium uptake (rxn05206_c), EC 1.A.1.-.-
   K+ [extracellular] → K+ [cytosol]

10. phosphate transport via diffusion (extracellular to periplasm) (rxn09121_c)
   Phosphate [extracellular] → Phosphate [cytosol]

11. cobalt (Co+2) transport via diffusion (extracellular to periplasm) (rxn08241_c)
   Co2+ [extracellular] → Co2+ [cytosol]

12. Riboflavin permease (rxn05224_c)
   Riboflavin [extracellular] → Riboflavin [cytosol]

13. Trans-Rxnbwi-115362.Ce.Maizeexp.Val_Val (rxn05245_c)
   L-Valine [extracellular] → L-Valine [cytosol]

14. TRANS-RXN0-240.cp (rxn29122_c)
   BIOT [extracellular] → BIOT [cytosol]

15. Vitamin B6 Transport (Plasma Membrane) (rxn13097_c)
   Pyridoxol [extracellular] → Pyridoxol [cytosol]

16. L-histidine transport via diffusion (extracellular to periplasm) (rxn08721_c)
   L-Histidine [extracellular] → L-Histidine [cytosol]

17. L-methionine transport via diffusion (extracellular to periplasm) (rxn08920_c)
   L-Methionine [extracellular] → L-Methionine [cytosol]

18. L-leucine transport via diffusion (extracellular to periplasm) (rxn08786_c)
   L-Leucine [extracellular] → L-Leucine [cytosol]

19. - (rxn32502_c)
   L-Glutamate [extracellular] + L-Proline [extracellular] → L-Glutamate [cytosol] + L-Proline [cytosol]

20. Nicotinamide Transport (rxn10867_c)
   Nicotinamide [extracellular] → Nicotinamide [cytosol]

21. Folate Transport (Plasma Membrane) (rxn29888_c)
   Folate [extracellular] → Folate [cytosol]

22. chloride (Cl-1) transport via diffusion (extracellular to periplasm) (rxn08234_c)
   Cl- [extracellular] → Cl- [cytosol]

23. L-isoleucine transport via diffusion (extracellular to periplasm) (rxn08747_c)
   L-Isoleucine [extracellular] → L-Isoleucine [cytosol]

24. Trans-Rxnavi-26433.Ce.Brachyexp.2-Deoxyribose_2-Deoxyribose (rxn29369_c)
   Thyminose [extracellular] → Thyminose [cytosol]

25. L-tyrosine transport via diffusion (extracellular to periplasm) (rxn09339_c)
   L-Tyrosine [extracellular] → L-Tyrosine [cytosol]

26. manganese transport in via permease (no H+) (rxn08947_c)
   Mn2+ [extracellular] → Mn2+ [cytosol]

27. L-threonine transport via diffusion (extracellular to periplasm) (rxn09307_c)
   L-Threonine [extracellular] → L-Threonine [cytosol]

28. glucose transport via diffusion (extracellular to periplasm) (rxn08617_c)
   D-Glucose [extracellular] → D-Glucose [cytosol]

29. sodium independent glutamine/arginine exchange (rxn27379_c)
   L-Arginine [extracellular] + L-Glutamine [extracellular] → L-Arginine [cytosol] + L-Glutamine [cytosol]

30. L-phenylalanine transport via diffusion (extracellular to periplasm) (rxn09118_c)
   L-Phenylalanine [extracellular] → L-Phenylalanine [cytosol]

31. Trans-Rxnbwi-115362.Ce.Maizeexp.Gly_Gly (rxn05218_c)
   Glycine [extracellular] → Glycine [cytosol]

32. Trans-Rxnbwi-115362.Ce.Maizeexp.Asn_Asn (rxn05220_c)
   L-Asparagine [extracellular] → L-Asparagine [cytosol]

33. L-serine transport via diffusion (extracellular to periplasm) (rxn09248_c)
   L-Serine [extracellular] → L-Serine [cytosol]